Cofactor and Prosthetic Group Biosynthesis in an organism or community that the file does not name
Subsystem of L_vaginalis (behzadk/ParaGEM), a genome-scale metabolic model of an organism or community that the file does not name. It holds 72 reactions and 46 genes.
The model file names no subsystems; reactions are grouped by the subsystem or pathway that their identifiers have in BiGG, VMH, KEGG or MetaCyc, so a group may be only a fragment of its pathway.

reaction | equation | compartment | EC | gene rule | PMID
S-adenosylmethione:2-demthylmenaquinole methyltransferase (menaquinone 8) | 2-Demethylmenaquinol 8 + S-Adenosyl-L-methionine → S-Adenosyl-L-homocysteine + H+ + Menaquinol 8 | cytosol | 2.1.1.163 | - | -
Biotin synthase | Dethiobiotin + 2 Sulfur ⇌ Biotin + Hydrogen sulfide | cytosol | 2.8.1.6 | - | -
Dihydrofolate synthase | ATP + Dihydropteroate + L-Glutamate → ADP + 7,8-Dihydrofolate + H+ + Phosphate | cytosol | 6.3.2.17 | EEJ40755_1 | -
Dihydrofolate reductase | 7,8-Dihydrofolate + H+ + Nicotinamide adenine dinucleotide phosphate - reduced ⇌ Nicotinamide adenine dinucleotide phosphate + 5,6,7,8-Tetrahydrofolate | cytosol | 1.5.1.3 | EEJ41167_1 | -
1-hydroxy-2-methyl-2-(E)-butenyl 4-diphosphate reductase (dmpp) | H+ + 1-hydroxy-2-methyl-2-(E)-butenyl 4-diphosphate + Nicotinamide adenine dinucleotide - reduced → Dimethylallyl diphosphate + H2O + Nicotinamide adenine dinucleotide | cytosol | 1.17.1.2 | EEJ41209_1 | -
Dimethylallyltranstransferase | Dimethylallyl diphosphate + Isopentenyl diphosphate → Geranyl diphosphate + Diphosphate | cytosol | 2.5.1.1 | EEJ39827_1 | -
Geranyltranstransferase | Geranyl diphosphate + Isopentenyl diphosphate → Farnesyl diphosphate + Diphosphate | cytosol | 2.5.1.10 | EEJ39827_1 | -
Octaprenyl pyrophosphate synthase | Farnesyl diphosphate + 5 Isopentenyl diphosphate → All-trans-Octaprenyl diphosphate + 5 Diphosphate | cytosol | 2.5.1.90 | - | -
1,4-dihydroxy-2-naphthoate octaprenyltransferase | 1,4-Dihydroxy-2-naphthoate + All-trans-Octaprenyl diphosphate → 2-Demethylmenaquinone 8 + CO2 + H+ + Diphosphate | cytosol | - | EEJ39716_1 | -
S-adenosylmethione:2-demethylmenaquinone methyltransferase | 2-Demethylmenaquinone 8 + S-Adenosyl-L-methionine → S-Adenosyl-L-homocysteine + H+ + Menaquinone 8 | cytosol | - | - | -
Isopentenyl-diphosphate D-isomerase | Isopentenyl diphosphate ⇌ Dimethylallyl diphosphate | cytosol | 5.3.3.2 | EEJ41266_1 | -
Glutathione oxidoreductase | Oxidized glutathione + H+ + Nicotinamide adenine dinucleotide phosphate - reduced ⇌ 2 Reduced glutathione + Nicotinamide adenine dinucleotide phosphate | cytosol | 1.8.1.7 | EEJ40254_1 | -
GTP cyclohydrolase I | GTP + H2O → 2-Amino-4-hydroxy-6-(erythro-1,2,3-trihydroxypropyl)dihydropteridine triphosphate + Formate + H+ | cytosol | 3.5.4.16 | - | -
Dihydroneopterin triphosphate pyrophosphatase | 2-Amino-4-hydroxy-6-(erythro-1,2,3-trihydroxypropyl)dihydropteridine triphosphate + H2O → Dihydroneopterin monophosphate + H+ + Diphosphate | cytosol | 3.6.1.67 | EEJ40091_1 or EEJ41206_1 | -
Dihydroneopterin monophosphate dephosphorylase | Dihydroneopterin monophosphate + H2O → Dihydroneopterin + Phosphate | cytosol | 3.6.1.- | EEJ40091_1 or EEJ41206_1 | -
GTP diphosphokinase | ATP + GTP → AMP + Guanosine 3'-diphosphate 5'-triphosphate + H+ | cytosol | 2.7.6.5 | EEJ41285_1 or EEJ41298_1 | -
Guanosine 3'-diphosphate 5'-triphosphate 3'-diphosphatase | Guanosine 3'-diphosphate 5'-triphosphate + H2O → GTP + Diphosphate | cytosol | 3.1.7.2 | - | -
Hydroxyethylthiazole kinase | 4-Methyl-5-(2-hydroxyethyl)-thiazole + ATP → 4-Methyl-5-(2-phosphoethyl)-thiazole + ADP + H+ | cytosol | 2.7.1.50 | EEJ41143_1 | -
Thiamine-phosphate diphosphorylase | 2-Methyl-4-amino-5-hydroxymethylpyrimidine diphosphate + 4-Methyl-5-(2-phosphoethyl)-thiazole + H+ → Diphosphate + Thiamin monophosphate | cytosol | 2.5.1.3 | EEJ41141_1 or EEJ41142_1 | -
Thiamine-phosphate kinase | ATP + Thiamin monophosphate → ADP + Thiamine diphosphate | cytosol | 2.7.4.16 | - | -
Thiamin pyrophosphatase | H2O + Thiamine diphosphate → H+ + Phosphate + Thiamin monophosphate | cytosol | 3.6.1.15 | EEJ40302_1 | -
Hydroxymethylpyrimidine kinase (ATP) | 4-Amino-5-hydroxymethyl-2-methylpyrimidine + ATP → 4-Amino-2-methyl-5-phosphomethylpyrimidine + ADP + H+ | cytosol | 2.7.1.49 | EEJ41142_1 | -
Phosphomethylpyrimidine kinase | 4-Amino-2-methyl-5-phosphomethylpyrimidine + ATP → 2-Methyl-4-amino-5-hydroxymethylpyrimidine diphosphate + ADP | cytosol | 2.7.4.7 | EEJ41142_1 | -
2-Methyl-4-amino-5-hydroxymethylpyrimidine diphosphatase | 2-Methyl-4-amino-5-hydroxymethylpyrimidine diphosphate + H2O → 4-Amino-2-methyl-5-phosphomethylpyrimidine + H+ + Phosphate | cytosol | - | EEJ40302_1 or EEJ40784_1 or EEJ41494_1 | -
Isochorismate synthase | Chorismate ⇌ Isochorismate | cytosol | 5.4.4.2 | - | -
3-methyl-2-oxobutanoate hydroxymethyltransferase | 3-Methyl-2-oxobutanoate + H2O + 5,10-Methylenetetrahydrofolate → 2-Dehydropantoate + 5,6,7,8-Tetrahydrofolate | cytosol | 2.1.2.11 | - | -
2-dehydropantoate 2-reductase | 2-Dehydropantoate + H+ + Nicotinamide adenine dinucleotide phosphate - reduced → Nicotinamide adenine dinucleotide phosphate + (R)-Pantoate | cytosol | 1.1.1.169 | EEJ40402_1 | -
Pantothenate synthase | Beta-Alanine + ATP + (R)-Pantoate → AMP + H+ + (R)-Pantothenate + Diphosphate | cytosol | 6.3.2.1 | - | -
Pantothenate kinase | ATP + (R)-Pantothenate → D-4'-Phosphopantothenate + ADP + H+ | cytosol | 2.7.1.33 | EEJ40268_1 | -
Phosphopantothenate-cysteine ligase | D-4'-Phosphopantothenate + CTP + L-Cysteine → N-((R)-4-Phosphopantothenoyl)-L-cysteine + CMP + H+ + Diphosphate | cytosol | 6.3.2.5 | EEJ39834_1 | -
Phosphopantothenoylcysteine decarboxylase | N-((R)-4-Phosphopantothenoyl)-L-cysteine + H+ → CO2 + Pantetheine 4'-phosphate | cytosol | 4.1.1.36 | EEJ39834_1 | -
Pantetheine-phosphate adenylyltransferase | ATP + H+ + Pantetheine 4'-phosphate → Dephospho-CoA + Diphosphate | cytosol | 2.7.7.3 | EEJ41352_1 | -
Dephospho-CoA kinase | ATP + Dephospho-CoA → ADP + Coenzyme A + H+ | cytosol | 2.7.1.24 | EEJ39864_1 | -
NAD diphosphatase | H2O + Nicotinamide adenine dinucleotide → AMP + 2 H+ + NMN | cytosol | 3.6.1.9 | EEJ40125_1 | -
Nicotinamide-nucleotide adenylyltransferase | ATP + H+ + NMN → Nicotinamide adenine dinucleotide + Diphosphate | cytosol | 2.7.7.18 | EEJ39874_1 or EEJ40965_1 | -
NAD kinase | ATP + Nicotinamide adenine dinucleotide → ADP + H+ + Nicotinamide adenine dinucleotide phosphate | cytosol | 2.7.1.23 | EEJ41299_1 | -
NAD synthase (nh3) | ATP + Deamino-NAD+ + Ammonium → AMP + H+ + Nicotinamide adenine dinucleotide + Diphosphate | cytosol | 6.3.1.5 | EEJ40842_1 | -
Nicotinamidase | H2O + Nicotinamide → Nicotinate + Ammonium | cytosol | 3.5.1.19 | EEJ40100_1 | -
Octanoate non-lipoylated apo domain ligase | ATP + H+ + Octanoate (n-C8:0) → AMP + Octanoate (protein bound) + Diphosphate | cytosol | - | EEJ40344_1 | -
Lipoate synthase | [4Fe-4S] iron-sulfur cluster + 2 S-Adenosyl-L-methionine + H+ + Nicotinamide adenine dinucleotide + Octanoate (protein bound) → [2Fe-2S] iron-sulfur cluster + 2 5'-Deoxyadenosine + 2 Fe2+ + Lipoate (protein bound) + 2 L-Methionine + Nicotinamide adenine dinucleotide - reduced | cytosol | - | - | -
Biotin synthase | [2Fe-2S] iron-sulfur cluster + S-Adenosyl-L-methionine + Dethiobiotin → [2Fe-1S] desulfurated iron-sulfur cluster + Biotin + 5'-Deoxyadenosine + H+ + L-Methionine | cytosol | - | - | -
ISC [2Fe-2S] regeneration | [2Fe-1S] desulfurated iron-sulfur cluster + IscS with bound sulfur + IscU scaffold protein → 4 H+ + IscS sulfur acceptor protein + IscU with bound [2Fe-2S] cluster | cytosol | - | (EEJ39937_1 and EEJ40747_1) or (EEJ39937_1 and EEJ41327_1) | -
ISC Cysteine desulfuration | L-Cysteine + IscS sulfur acceptor protein → L-Alanine + IscS with bound sulfur | cytosol | - | EEJ40747_1 or EEJ41327_1 | -
Alanine transaminase | L-Alanine + Pyridoxal 5'-phosphate → Pyridoxamine 5'-phosphate + Pyruvate | cytosol | - | EEJ40231_1 | -
Hypothetical enyme | H2O + Pyridoxamine 5'-phosphate → Phosphate + Pyridoxamine | cytosol | 3.1.3.74 | EEJ40646_1 | -
Pyridoxamine kinase | ATP + Pyridoxamine → ADP + H+ + Pyridoxamine 5'-phosphate | cytosol | 2.7.1.35 | - | -
Pyridoxamine 5'-phosphate oxidase | H2O + O2 + Pyridoxamine 5'-phosphate → Hydrogen peroxide + Ammonium + Pyridoxal 5'-phosphate | cytosol | 1.4.3.5 | EEJ40434_1 | -
D-alanine transaminase | D-Alanine + Pyridoxal 5'-phosphate → Pyridoxamine 5'-phosphate + Pyruvate | cytosol | - | EEJ40231_1 | -
1-deoxy-D-xylulose 5-phosphate synthase | Glyceraldehyde 3-phosphate + H+ + Pyruvate → CO2 + 1-deoxy-D-xylulose 5-phosphate | cytosol | 2.2.1.7 | EEJ41086_1 | -
1-deoxy-D-xylulose reductoisomerase | 1-deoxy-D-xylulose 5-phosphate + H+ + Nicotinamide adenine dinucleotide phosphate - reduced → 2-C-methyl-D-erythritol 4-phosphate + Nicotinamide adenine dinucleotide phosphate | cytosol | 1.1.1.267 | - | -
2-C-methyl-D-erythritol 4-phosphate cytidylyltransferase | 2-C-methyl-D-erythritol 4-phosphate + CTP + H+ → 4-(cytidine 5'-diphospho)-2-C-methyl-D-erythritol + Diphosphate | cytosol | 2.7.7.60 | - | -
4-(cytidine 5'-diphospho)-2-C-methyl-D-erythritol kinase | 4-(cytidine 5'-diphospho)-2-C-methyl-D-erythritol + ATP → 2-phospho-4-(cytidine 5'-diphospho)-2-C-methyl-D-erythritol + ADP + H+ | cytosol | 2.7.1.148 | EEJ41488_1 | -
2-C-methyl-D-erythritol 2,4-cyclodiphosphate synthase | 2-phospho-4-(cytidine 5'-diphospho)-2-C-methyl-D-erythritol → 2-C-methyl-D-erythritol 2,4-cyclodiphosphate + CMP | cytosol | 4.6.1.12 | - | -
Thiazole phosphate synthesis | ATP + L-Cysteine + 1-deoxy-D-xylulose 5-phosphate + L-Tyrosine → 4-Methyl-5-(2-phosphoethyl)-thiazole + L-Alanine + AMP + CO2 + H+ + H2O + Diphosphate + 4-Hydroxy-benzyl alcohol | cytosol | - | - | -
Thiazole phosphate synthesis | ATP + Dehydroglycine + 1-deoxy-D-xylulose 5-phosphate + H+ + IscS with bound sulfur + Nicotinamide adenine dinucleotide phosphate - reduced → 4-Methyl-5-(2-phosphoethyl)-thiazole + AMP + CO2 + 2 H2O + IscS sulfur acceptor protein + Nicotinamide adenine dinucleotide phosphate + Diphosphate | cytosol | - | - | -
Pyridoxal 5-phosphate phosphatase | H2O + Pyridoxal 5'-phosphate → Phosphate + Pyridoxal | cytosol | 3.1.3.74 | EEJ40646_1 or EEJ40784_1 or EEJ41257_1 or EEJ41494_1 | -
Pyridoxal kinase | ATP + Pyridoxal → ADP + H+ + Pyridoxal 5'-phosphate | cytosol | 2.7.1.35 | - | -
ISC [2Fe-2S] Synthesis II | Flavin adenine dinucleotide reduced + 2 Fe2+ + 2 IscS with bound sulfur + IscU with bound [2Fe-2S] cluster → Flavin adenine dinucleotide oxidized + 6 H+ + 2 IscS sulfur acceptor protein + IscU with two bound [2Fe-2S] clusters | cytosol | - | (EEJ39937_1 and EEJ40747_1) or (EEJ39937_1 and EEJ41327_1) | -
ISC [4Fe-4S] Reduction | Flavin adenine dinucleotide reduced + 2 H+ + IscU with two bound [2Fe-2S] clusters → Flavin adenine dinucleotide oxidized + IscU with bound [4Fe-4S] cluster | cytosol | - | (EEJ39937_1 and EEJ40747_1) or (EEJ39937_1 and EEJ41327_1) | -
ISC [4Fe-4S] Transfer | 4 H+ + IscU with bound [4Fe-4S] cluster → [4Fe-4S] iron-sulfur cluster + IscU scaffold protein | cytosol | - | (EEJ39937_1 and EEJ40747_1) or (EEJ39937_1 and EEJ41327_1) | -
ISC [2Fe-2S] Transfer | 4 H+ + IscU with bound [2Fe-2S] cluster → [2Fe-2S] iron-sulfur cluster + IscU scaffold protein | cytosol | - | (EEJ39937_1 and EEJ40747_1) or (EEJ39937_1 and EEJ41327_1) | -
5'-deoxyadenosine nuclosidase | 5'-Deoxyadenosine + H2O → 5'-deoxyribose + Adenine | cytosol | - | EEJ41326_1 | -
Riboflavin kinase | ATP + Riboflavin → ADP + FMN + H+ | cytosol | 2.7.1.26 | EEJ41247_1 | -
FMN adenylyltransferase | ATP + FMN + H+ → Flavin adenine dinucleotide oxidized + Diphosphate | cytosol | 2.7.7.2 | EEJ41247_1 | -
FMN reductase | FMN + H+ + Nicotinamide adenine dinucleotide - reduced → Reduced FMN + Nicotinamide adenine dinucleotide | cytosol | 1.5.1.42 | EEJ40611_1 or EEJ41071_1 | -
FMN reductase | FMN + H+ + Nicotinamide adenine dinucleotide phosphate - reduced → Reduced FMN + Nicotinamide adenine dinucleotide phosphate | cytosol | 1.5.1.39 | EEJ40611_1 | -
O-succinylbenzoate-CoA synthase | 2-Succinyl-6-hydroxy-2,4-cyclohexadiene-1-carboxylate → H2O + O-Succinylbenzoate | cytosol | 4.2.1.113 | EEJ40885_1 | -
O-succinylbenzoate-CoA ligase | ATP + Coenzyme A + O-Succinylbenzoate → AMP + Diphosphate + O-Succinylbenzoyl-CoA | cytosol | 6.2.1.26 | EEJ39986_1 | -
Naphthoate synthase | O-Succinylbenzoyl-CoA → Coenzyme A + 1,4-Dihydroxy-2-naphthoate | cytosol | 4.1.3.36 | EEJ39987_1 | -
Tyrosine lyase | S-Adenosyl-L-methionine + Nicotinamide adenine dinucleotide phosphate - reduced + L-Tyrosine → P-Cresol + 5'-Deoxyadenosine + Dehydroglycine + H+ + L-Methionine + Nicotinamide adenine dinucleotide phosphate | cytosol | 4.1.99.19 | - | -
4-Hydroxy-L-threonine kinase | 4-Hydroxy-L-threonine + ATP → ADP + H+ + O-Phospho-4-hydroxy-L-threonine | cytosol | 2.7.1 | - | -
4-Hydroxy-L-threonine synthase | H2O + O-Phospho-4-hydroxy-L-threonine → 4-Hydroxy-L-threonine + Phosphate | cytosol | 4.2.3.1 | EEJ41119_1 | -